One subsystem of AGORA2 Streptococcus agalactiae FSL C1 487, a genome-scale metabolic model of Streptococcus agalactiae FSL C1 487, version 2.01: 22 reactions and 20 genes.

- 2 ATP + L-glutamine + H2O + Bicarbonate => 2 ADP + Carbamoyl phosphate + L-glutamate + 2 H+ + phosphate in the cytosol. Carbamoyl-Phosphate Synthase (Glutamine-Hydrolysing) (EC 6.3.5.5), encoded by 1154771.3.1457_1.peg or 1154771.3.1458_4.peg or 1154771.3.706_4.peg or 1154771.3.707_1.peg. Rhea 18636; KEGG R00575; MetaNetX MNXR96485.
- L-aspartate + Carbamoyl phosphate => N-Carbamoyl-L-aspartate + H+ + phosphate in the cytosol. aspartate carbamoyltransferase (EC 2.1.3.2), encoded by 1154771.3.1459_5.peg. Rhea 20016; KEGG R01397; MetaNetX MNXR96080.
- (S)-dihydroorotate + H2O <=> N-Carbamoyl-L-aspartate + H+ in the cytosol. Dihydroorotase (EC 3.5.2.3), encoded by 1154771.3.1460_6.peg or 1154771.3.475_6.peg. Rhea 24299; KEGG R01993; MetaNetX MNXR97428.
- ATP + L-glutamine + H2O + UTP => ADP + CTP + L-glutamate + 2 H+ + phosphate in the cytosol. CTP Synthase (Glutamine) (EC 6.3.4.2), encoded by 1154771.3.1333_19.peg. Rhea 26429; KEGG R00573; MetaNetX MNXR96945.
- (S)-dihydroorotate + Fumarate => Orotate + Succinate in the cytosol. Fumarate dependent DHORD (EC 1.3.98.1), encoded by 1154771.3.134_9.peg.
- Orotate + 5-Phospho-alpha-D-ribose 1-diphosphate => Orotidine 5-phosphate + Diphosphate in the cytosol. Orotidine-5-phosphate pyrophosphate phosphoribosyltransferase (EC 2.4.2.10), encoded by 1154771.3.1461_13.peg. MetaNetX MNXR69599.
- H+ + Orotidine 5-phosphate => CO2 + UMP in the cytosol. Orotidine-5-Phosphate Decarboxylase (EC 4.1.1.23), encoded by 1154771.3.1462_14.peg. Rhea 11599; KEGG R00965; MetaNetX MNXR102190.
- ATP + Uridine => ADP + H+ + UMP in the cytosol. Uridine Kinase (ATP:Uridine) (EC 2.7.1.213, 2.7.1.48), encoded by SAG0007_RS114290 or udk [WP_001227823.1]. KEGG R00964; MetaNetX MNXR105162.
- Cytidine + dCTP => CMP + dCDP + H+ in the cytosol. cytidine kinase (dCTP:Cytidine) (EC 2.7.1.48), encoded by SAG0007_RS114290. MetaNetX MNXR73903.
- Cytidine + dUTP => CMP + dUDP + H+ in the cytosol. cytidine kinase (dUTP:Cytidine) (EC 2.7.1.48), encoded by SAG0007_RS114290. MetaNetX MNXR73904.
- Cytidine + dATP => CMP + dADP + H+ in the cytosol. cytidine kinase (dATP:Cytidine) (EC 2.7.1.48), encoded by SAG0007_RS114290. MetaNetX MNXR59265.
- Cytidine + dGTP => CMP + dGDP + H+ in the cytosol. cytidine kinase (dGTP:Cytidine) (EC 2.7.1.48), encoded by SAG0007_RS114290. MetaNetX MNXR73843.
- Cytidine + dTTP => CMP + dTDP + H+ in the cytosol. cytidine kinase (dTTP:Cytidine) (EC 2.7.1.48), encoded by SAG0007_RS114290. MetaNetX MNXR73844.
- GTP + Uridine => GDP + H+ + UMP in the cytosol. uridine kinase (GTP:Uridine) (EC 2.7.1.48), encoded by SAG0007_RS114290 or udk [WP_001227823.1]. KEGG R00968; MetaNetX MNXR105163.
- ITP(3-) + Uridine => H+ + IDP(3-) + UMP in the cytosol. uridine kinase (ITP:Uridine) (EC 2.7.1.48), encoded by SAG0007_RS114290 or udk [WP_001227823.1]. KEGG R00970; MetaNetX MNXR105164.
- Uridine + UTP => H+ + UDP + UMP in the cytosol. uridine kinase (UTP:Uridine) (EC 2.7.1.48), encoded by SAG0007_RS114290. MetaNetX MNXR73712.
- dCTP + Uridine => dCDP + H+ + UMP in the cytosol. uridine kinase (dCTP:Uridine) (EC 2.7.1.48), encoded by SAG0007_RS114290. MetaNetX MNXR73895.
- dUTP + Uridine => dUDP + H+ + UMP in the cytosol. uridine kinase (dUTP:Uridine) (EC 2.7.1.48), encoded by SAG0007_RS114290. MetaNetX MNXR73896.
- dATP + Uridine => dADP + H+ + UMP in the cytosol. uridine kinase (dATP:Uridine) (EC 2.7.1.48), encoded by SAG0007_RS114290. MetaNetX MNXR59266.
- dGTP + Uridine => dGDP + H+ + UMP in the cytosol. uridine kinase (dGTP:Uridine) (EC 2.7.1.48), encoded by SAG0007_RS114290. MetaNetX MNXR73814.
- dTTP + Uridine => dTDP + H+ + UMP in the cytosol. uridine kinase (dTTP:Uridine) (EC 2.7.1.48), encoded by SAG0007_RS114290. MetaNetX MNXR73845.
- alpha-D-Ribose 5-phosphate + uracil <=> H2O + Pseudouridine 5-phosphate in the cytosol. yUMP synthetase (EC 4.2.1.70), encoded by (SAG0007_RS116430 and SAG0007_RS118815) or unknown genes and SAG0007_RS119565 and (SAG0007_RS114175 or SAG0007_RS119690) and (SAG0007_RS120250 or WP_001222207.1) and unknown gene). MetaNetX MNXR70083.

Genes: 1154771.3.1459_5.peg, 1154771.3.1457_1.peg, 1154771.3.1458_4.peg, 1154771.3.706_4.peg, 1154771.3.707_1.peg, 1154771.3.1333_19.peg, 1154771.3.134_9.peg, 1154771.3.1460_6.peg, 1154771.3.475_6.peg, 1154771.3.1462_14.peg, 1154771.3.1461_13.peg, SAG0007_RS114290, udk, SAG0007_RS116430, SAG0007_RS118815, SAG0007_RS119565, SAG0007_RS114175, SAG0007_RS119690, SAG0007_RS120250, WP_001222207.1

Subsystem: Pyrimidine synthesis